One subsystem of EMBL GEMs Lactobacillus gastricus DSM 16045, a genome-scale metabolic model of Lactobacillus gastricus DSM 16045: 8 reactions and 7 genes.
The model file names no subsystems; reactions are grouped by the subsystem or pathway that their identifiers have in BiGG, VMH, KEGG or MetaCyc, so a group may be only a fragment of its pathway.

- Acetate + ATP <=> Acetyl phosphate + ADP in the cytosol. Acetate kinase (EC 2.7.2.15), encoded by WP_056937937.1.
- Acetyl-CoA + Phosphate <=> Acetyl phosphate + CoA in the cytosol. Phosphotransacetylase (EC 2.3.1.8), encoded by WP_056937418.1.
- Reduced glutathione + D-Lactaldehyde + NAD+ <=> H+ + (R)-S-Lactoylglutathione + NADH in the cytosol. D-Lactaldehyde NAD+ oxidoreductase (glutathione-formylating), no gene assigned.
- D-Lactate + NAD+ <=> H+ + NADH + Pyruvate in the cytosol. D-lactate dehydrogenase (EC 1.1.1.28), encoded by WP_056937066.1 or WP_056937277.1.
- Acetate + Succinyl-CoA <=> Acetyl-CoA + Succinate in the cytosol. Succinyl-CoA:acetate CoA transferase (EC 2.8.3.18), no gene assigned.
- Acetaldehyde + CoA + NAD+ <=> Acetyl-CoA + H+ + NADH in the cytosol. Acetaldehyde dehydrogenase (acetylating) (EC 1.2.1.10), encoded by WP_056936807.1.
- Acetaldehyde + H+ + NADH => Ethanol + NAD+ in the cytosol. Alcohol dehydrogenase  reverse rxn  acetaldehyde   ethanol (EC 1.1.1.71), encoded by WP_056938007.1 or WP_056938014.1.
- Ethanol + NAD+ <=> Acetaldehyde + H+ + NADH in the cytosol. Alcohol dehydrogenase (ethanol) (EC 1.1.1.71), encoded by WP_056938007.1 or WP_056938014.1.

Subsystem: Pyruvate metabolism